AGORA 1.03 Actinomyces odontolyticus ATCC 17982: Cholesterol metabolism
Organism: Actinomyces odontolyticus ATCC 17982
3 reactions and 4 genes.

1. Dimethylallyltranstransferase (DMATT), EC 2.5.1.1
   Dimethylallyl diphosphate + Isopentenyl diphosphate → Geranyl diphosphate + Diphosphate  (cytosol)
   Genes: 411466.7.peg.1043 or 411466.7.peg.1553

2. Geranyltranstransferase (GRTT), EC 2.5.1.10
   Geranyl diphosphate + Isopentenyl diphosphate → Farnesyl diphosphate + Diphosphate  (cytosol)
   Genes: 411466.7.peg.1043 or 411466.7.peg.1553

3. Farnesyltranstransferase (Trans, Trans, Cis-Geranylgeranyl Diphosphate-Generating) (FT), EC 2.5.1.-
   Farnesyl diphosphate + Isopentenyl diphosphate → Diphosphate + trans,trans,cis-Geranylgeranyl diphosphate  (cytosol)
   Genes: 411466.7.peg.160 or 411466.7.peg.1785

Genes: 411466.7.peg.1043, 411466.7.peg.1553, 411466.7.peg.160, 411466.7.peg.1785